Taurine and hypotaurine metabolism in Bordetella trematum
Subsystem of KBase model GCF_900078695.1, a genome-scale metabolic model of Bordetella trematum. It holds 3 reactions and 3 genes.
The model file names no subsystems; reactions are grouped by the subsystem or pathway that their identifiers have in BiGG, VMH, KEGG or MetaCyc, so a group may be only a fragment of its pathway.

1. ATP:acetate phosphotransferase, EC 2.7.2.1, 2.7.2.15
   ATP + Acetate <-> ADP + Acetylphosphate  (cytosol)
   Genes: A6744_RS10750

2. acetyl-CoA:phosphate acetyltransferase, EC 2.3.1.8
   Phosphate + Acetyl-CoA <-> CoA + Acetylphosphate  (cytosol)
   Genes: A6744_RS10755

3. Taurine, 2-oxoglutarate:O2 oxidoreductase (sulfite-forming), EC 1.14.11.17
   O2 + 2-Oxoglutarate + Taurine -> CO2 + Succinate + Sulfite + Aminoacetaldehyde  (cytosol)
   Genes: A6744_RS05925

Genes: A6744_RS10750, A6744_RS10755, A6744_RS05925